One subsystem of TBhypo3463 (celawson87/reverseEcology), a genome-scale metabolic model of an organism or community that the file does not name: 9 reactions and 9 genes.
The model file names no subsystems; reactions are grouped by the subsystem or pathway that their identifiers have in BiGG, VMH, KEGG or MetaCyc, so a group may be only a fragment of its pathway.

1. L-aspartate oxidase, EC 1.4.3.16
   O2 + L-Aspartate -> H2O2 + H+ + Iminoaspartate  (cytosol)
   Genes: TBhypo3463_CDS_1471

2. Nicotinate D-ribonucleoside:orthophosphate ribosyltransferase, EC 2.4.2.1
   Phosphate + Nicotinate D-ribonucleoside <-> Niacin + Ribose 1-phosphate  (cytosol)
   Genes: TBhypo3463_CDS_1893

3. N-Ribosylnicotinamide:orthophosphate ribosyltransferase, EC 2.4.2.1
   Phosphate + N-Ribosylnicotinamide <-> Nicotinamide + Ribose 1-phosphate  (cytosol)
   Genes: TBhypo3463_CDS_1893

4. NADPH:NAD+ oxidoreductase (B-specific), EC 1.6.1.1, 1.6.1.2, 1.6.1.3
   NAD + NADPH <-> NADH + NADP  (cytosol)
   Genes: (TBhypo3463_CDS_1423 or TBhypo3463_CDS_1422) or TBhypo3463_CDS_1424

5. Nicotinate-nucleotide:pyrophosphate phosphoribosyltransferase, EC 2.4.2.19
   2 H+ + PRPP + Quinolinate -> CO2 + PPi + Nicotinate ribonucleotide  (cytosol)
   Genes: TBhypo3463_CDS_1470

6. ATP:nicotinamide-nucleotide adenylyltransferase, EC 2.7.7.1, 2.7.7.18
   ATP + Nicotinate ribonucleotide <-> PPi + Deamido-NAD  (cytosol)
   Genes: TBhypo3463_CDS_1841

7. Deamino-NAD+:ammonia ligase (AMP-forming), EC 6.3.1.5, 6.3.5.1
   ATP + NH3 + Deamido-NAD -> NAD + PPi + AMP  (cytosol)
   Genes: TBhypo3463_CDS_1614

8. Deamido-NAD+:L-glutamine amido-ligase (AMP-forming), EC 6.3.5.1
   H2O + ATP + L-Glutamine + Deamido-NAD -> NAD + PPi + AMP + L-Glutamate  (cytosol)
   Genes: TBhypo3463_CDS_1614

9. ATP:NAD+ 2'-phosphotransferase, EC 2.7.1.23
   ATP + NAD <-> NADP + ADP  (cytosol)
   Genes: TBhypo3463_CDS_2425

Subsystem: Nicotinate and nicotinamide metabolism